One subsystem of iJL197 (jclachance/iJL208), a genome-scale metabolic model of an organism or community that the file does not name: 83 reactions.

Boundary reactions, extracellular space, both ways: 1-pyrroline-5-carboxylate; L-alanylglycine; Acetate; Acetaldehyde; Adenine; L-alanyl-L-aspartate; ala-L-gln-L; ala-L-glu-L; Alanylhistidine; N-L-Alanyl-L-leucine; N-L-alanyl-L-threonine; L-Arginine; L-Ascorbate; L-Asparagine; Calcium; Cys-Gly; Chitin monomer C8H13NO5; Choline; Chloride; CO2; Coenzyme A; Co2+; N-acylsphingosine/Ceramide; Cu2+; Fe3+; Folate; D-Fructose; D-Glucose; L-Glutamate; glycyl-L-asparagine; N-glycyl-L-aspartic acid; L-Glycylglutamine; glycyl-L-glutamic acid; N-Glycyl-L-methionine; L-Proline, 1-glycyl-; Glycerol 3-phosphate; Guanosine; Guanine; H2O; H+; L-Histidine; L-Isoleucine; Myo-Inositol; potassium; L-Lactate; L-Leucine; Lipoate; L-Lysine; L-Malate; D-mannose; met-L-ala-L; L-Methionine; magnesium; Mn2+; Molybdate; Sodium; Nicotinamide; Ammonium; Nickel; Oxygen; Octadecanoate (n-C18:0); Ornithine; L-Phenylalanine; Phosphate; Phosphonate; L-Proline; Putrescine; D-Ribose; Riboflavin; L-Serine; Spermidine; Sucrose; Thiamin; Thymidine; Trehalose; L-Tryptophan; L-Tyrosine; Uracil; L-Valine; Xanthine; Zinc; D-galactose.

Boundary reactions, cytosol, both ways: Reduced thioredoxin.

Subsystem: Extracellular exchange